One subsystem of AGORA2 Salmonella enterica subsp enterica serovar Enteritidis str 629164 37, a genome-scale metabolic model of Salmonella enterica subsp enterica serovar Enteritidis str 629164 37, version 2.01: 75 reactions and 42 genes.

reaction | equation | compartment | EC | gene rule | PMID
2,3-Cyclic UMP 3-nucleotidohydrolase | 2,3-cyclic UMP(1-) + H2O → 3-UMP(2-) + H+ | cytosol | 3.1.4.16 | SEEE6437_RS38170 | -
2,3-Cyclic CMP 3-nucleotidohydrolase | 2,3-Cyclic CMP + H2O → 3-cmp + H+ | cytosol | 3.1.4.16 | SEEE6437_RS38170 | -
2,3-Cyclic AMP 3-nucleotidohydrolase | 2,3-Cyclic AMP + H2O → 3-AMP(2-) + H+ | cytosol | 3.1.4.16 | SEEE6437_RS38170 | -
2,3-Cyclic GMP 3-nucleotidohydrolase | 2,3-Cyclic GMP + H2O → 3-GMP + H+ | cytosol | 3.1.4.16 | SEEE6437_RS38170 | -
Adenylate Kinase | AMP + ATP ⇌ 2 ADP | cytosol | 2.7.4.3 | 910417.3.1708_17.peg | -
adenylate kinase (Inorganic triphosphate) | AMP + triphosphate(5-) ⇌ ADP + Diphosphate | cytosol | 2.7.4.3 | SEEE6437_RS32055 | -
Adentylate Kinase (GTP) | AMP + GTP ⇌ ADP + GDP | cytosol | 2.7.4.10, 2.7.4.4 | 910417.3.1708_17.peg | -
Adenylate Cyclase | ATP → 3,5-cyclic AMP(1-) + Diphosphate | cytosol | 4.6.1.1 | (SEEE6437_RS37115 or SEEE6437_RS36780) or (SEEE6437_RS36780 or SEEE6437_RS37115) | -
ADPribose Diphosphatase | ADPribose + H2O → AMP + 2 H+ + alpha-D-Ribose 5-phosphate | cytosol | 3.6.1.13 | SEEE6437_RS36700 | -
AMP nucleosidase | AMP + H2O → Adenine + alpha-D-Ribose 5-phosphate | cytosol | 3.2.2.4 | SEEE6437_RS29155 | -
Purine-Nucleoside Phosphorylase (Adenosine) | Adenosine + phosphate ⇌ Adenine + alpha-D-Ribose 1-phosphate | cytosol | 2.4.2.1 | SEEE6437_RS37405 or SEEE6437_RS25015 | -
Purine-Nucleoside Phosphorylase (Xanthosine) | phosphate + xanthosine ⇌ alpha-D-Ribose 1-phosphate + Xanthine | cytosol | 2.4.2.-, 2.4.2.1 | SEEE6437_RS37405 or SEEE6437_RS25015 | -
Ap4A hydrolase | P(1),P(4)-bis(5-adenosyl) tetraphosphate(4-) + H2O → 2 ADP + 2 H+ | cytosol | 3.6.1.41 | SEEE6437_RS34055 | -
3, 5-Bisphosphate Nucleotidase | H2O + adenosine 3,5-bismonophosphate(4-) → AMP + phosphate | cytosol | 3.1.3.7, 3.1.3.97 | SEEE6437_RS38165 | -
ATPcytidine 5-Phosphotransferase | ATP + Cytidine → ADP + CMP + H+ | cytosol | 2.7.1.213, 2.7.1.48 | SEEE6437_RS28585 | -
cytidine kinase (GTP) | Cytidine + GTP → CMP + GDP + H+ | cytosol | 2.7.1.213, 2.7.1.48 | SEEE6437_RS28585 | -
Cytidylate Kinase (CMP) | ATP + CMP ⇌ ADP + CDP | cytosol | 2.7.4.14, 2.7.4.25 | SEEE6437_RS45855 | -
adenylate kinase (CTP) | AMP + CTP ⇌ ADP + CDP | cytosol | - | 910417.3.1708_17.peg | -
Nucleoside-Diphosphate Kinase (ATP:CDP) | ATP + CDP ⇌ ADP + CTP | cytosol | 2.7.4.6 | SEEE6437_RS46040 | -
dCTP deaminase | CTP + H2O + H+ → Ammonium + UTP | cytosol | 3.5.4.13 | SEEE6437_RS28590 | -
CTP Synthase (NH3) | ATP + Ammonium + UTP → ADP + CTP + 2 H+ + phosphate | cytosol | 6.3.4.2 | SEEE6437_RS35515 | -
ribonucleoside-triphosphate reductase (CTP) | CTP + Reduced thioredoxin → dCTP + H2O + Oxidized thioredoxin | cytosol | 1.17.4.2 | SEEE6437_RS38025 | -
adenylate kinase (dCTP) | AMP + dCTP ⇌ ADP + dCDP | cytosol | - | 910417.3.1708_17.peg | -
Cytidylate Kinase (dCMP) | ATP + dCMP ⇌ ADP + dCDP | cytosol | 2.7.4.13, 2.7.4.14, 2.7.4.25 | SEEE6437_RS45855 | -
Nucleoside-Diphosphate Kinase (ATP:dCDP) | ATP + dCDP ⇌ ADP + dCTP | cytosol | 2.7.4.6 | SEEE6437_RS46040 | -
dCTP deaminase | dCTP + H2O + H+ → dUTP + Ammonium | cytosol | 3.5.4.13 | SEEE6437_RS28590 | -
adenylate kinase (dUTP) | AMP + dUTP ⇌ ADP + dUDP | cytosol | - | 910417.3.1708_17.peg | -
Nucleoside-Diphosphate Kinase (ATP:dUDP) | ATP + dUDP ⇌ ADP + dUTP | cytosol | 2.7.4.6 | SEEE6437_RS46040 | -
UTPcytidine 5-phosphotransferase | Cytidine + UTP → CMP + H+ + UDP | cytosol | 2.7.1.48 | SEEE6437_RS28585 | -
Nucleoside-Diphosphate Kinase (ATP:UDP) | ATP + UDP ⇌ ADP + UTP | cytosol | 2.7.4.6 | 910417.3.4713_16.peg | -
ribonucleoside-triphosphate reductase (UTP) | Reduced thioredoxin + UTP → dUTP + H2O + Oxidized thioredoxin | cytosol | 1.17.4.2 | SEEE6437_RS38025 | -
Uridine triphosphate:AMP phosphotransferase | AMP + UTP ⇌ ADP + UDP | cytosol | 2.7.4.10 | 910417.3.1708_17.peg | -
Ribonucleoside-Diphosphate Reductase (CDP) | CDP + Reduced thioredoxin → dCDP + H2O + Oxidized thioredoxin | cytosol | 1.17.4.1 | SEEE6437_RS27305 or (SEEE6437_RS43480 and SEEE6437_RS43470 and SEEE6437_RS43475) or SEEE6437_RS27310 | -
Deoxyguanylate Kinase (dGMP:ATP) | ATP + dGMP ⇌ ADP + dGDP | cytosol | 2.7.4.12, 2.7.4.13, 2.7.4.8 | SEEE6437_RS42245 | -
adenylate kinase (dGTP) | AMP + dGTP ⇌ ADP + dGDP | cytosol | - | 910417.3.1708_17.peg | -
Nucleoside-Diphosphate Kinase (ATP:dGDP) | ATP + dGDP ⇌ ADP + dGTP | cytosol | 2.7.4.6 | SEEE6437_RS46040 | -
Deoxyuridine Kinase (ATP:Deoxyuridine) | ATP + Deoxyuridine → ADP + dUMP + H+ | cytosol | 2.7.1.145, 2.7.1.21 | SEEE6437_RS40445 | -
Thymidylate Synthase | dUMP + 5,10-Methylenetetrahydrofolate → 7,8-Dihydrofolate + dTMP | cytosol | 2.1.1.45 | 910417.3.2506_20.peg | -
DTMP Kinase | ATP + dTMP → ADP + dTDP | cytosol | 2.7.4.12, 2.7.4.13, 2.7.4.9 | SEEE6437_RS30640 | -
adenylate kinase (dTTP) | AMP + dTTP ⇌ ADP + dTDP | cytosol | - | 910417.3.1708_17.peg | -
Nucleoside-Diphosphate Kinase (ATP:dTDP) | ATP + dTDP ⇌ ADP + dTTP | cytosol | 2.7.4.6 | SEEE6437_RS46040 | -
Deoxyuridine Phosphorylase | Deoxyuridine + phosphate ⇌ 2-Deoxy-D-ribose 1-phosphate + uracil | cytosol | 2.4.2.1, 2.4.2.2, 2.4.2.3, 2.4.2.4 | SEEE6437_RS37405 | -
guanosine-5-triphosphate,3-diphosphate diphosphatase | Guanosine 3-diphosphate 5-triphosphate + H2O → H+ + phosphate + Guanosine 3,5-bis(diphosphate) | cytosol | 3.6.1.40 | SEEE6437_RS37240 | -
guanosine-3,5-bis(diphosphate) 3-diphosphatase | H2O + Guanosine 3,5-bis(diphosphate) → GDP + Diphosphate | cytosol | 3.1.7.2 | SEEE6437_RS35560 or SEEE6437_RS42255 | -
Inosine hydrolase | H2O + Inosine → Hypoxanthine + D-ribose | cytosol | 3.2.2.8 | SEEE6437_RS37790 | -
Nucleoside-Diphosphate Kinase (ATP:GDP) | ATP + GDP ⇌ ADP + GTP | cytosol | 2.7.4.6 | SEEE6437_RS46040 | -
5-Nucleotidase (dAMP) | dAMP(2-) + H2O → 2-deoxyadenosine + phosphate | cytosol | 3.1.3.5, 3.1.3.89 | SEEE6437_RS37695 or SEEE6437_RS40260 | -
Deoxyadenosine Deaminase | 2-deoxyadenosine + H2O + H+ → Deoxyinosine + Ammonium | cytosol | 3.5.4.4 | SEEE6437_RS41950 | -
5-Nucleotidase (AMP) | AMP + H2O → Adenosine + phosphate | cytosol | 3.1.3.5 | SEEE6437_RS40260 or SEEE6437_RS37695 | -
5-Nucleotidase (dGMP) | dGMP + H2O → Deoxyguanosine + phosphate | cytosol | 3.1.3.5, 3.1.3.89 | SEEE6437_RS37695 or SEEE6437_RS40260 | -
Ribonucleoside-Diphosphate Reductase (ADP) | ADP + Reduced thioredoxin → dADP + H2O + Oxidized thioredoxin | cytosol | 1.17.4.1 | SEEE6437_RS27305 or (SEEE6437_RS43475 and SEEE6437_RS43480 and SEEE6437_RS43470) or SEEE6437_RS27310 | -
adenylate kinase (dATP) | AMP + dATP ⇌ ADP + dADP | cytosol | - | 910417.3.1708_17.peg | -
guanylate kinase (GMPdATP) | dATP + GMP ⇌ dADP + GDP | cytosol | 2.7.4.8 | SEEE6437_RS42245 | -
Nucleoside-Diphosphate Kinase (ATP:dADP) | ATP + dADP ⇌ ADP + dATP | cytosol | 2.7.4.6 | SEEE6437_RS46040 | -
ATP:AMP Phosphotransferase Ec:2.7.4.11 | ATP + dAMP(2-) ⇌ ADP + dADP | cytosol | 2.7.4.11 | SEEE6437_RS32055 | -
Ribonucleoside-Diphosphate Reductase (GDP) | GDP + Reduced thioredoxin → dGDP + H2O + Oxidized thioredoxin | cytosol | 1.17.4.1 | SEEE6437_RS27305 or (SEEE6437_RS43475 and SEEE6437_RS43470 and SEEE6437_RS43480) or SEEE6437_RS27310 | -
Ribonucleoside-Diphosphate Reductase (UDP) | Reduced thioredoxin + UDP → dUDP + H2O + Oxidized thioredoxin | cytosol | 1.17.4.1 | SEEE6437_RS27305 or (SEEE6437_RS43470 and SEEE6437_RS43480 and SEEE6437_RS43475) or SEEE6437_RS27310 | -
ribonucleoside-triphosphate reductase (ATP) | ATP + Reduced thioredoxin → dATP + H2O + Oxidized thioredoxin | cytosol | 1.17.4.2 | SEEE6437_RS38025 | -
ribonucleoside-triphosphate reductase (GTP) | GTP + Reduced thioredoxin → dGTP + H2O + Oxidized thioredoxin | cytosol | 1.17.4.2 | SEEE6437_RS38025 | -
Sulfate Adenylyltransferase | ATP + H+ + sulfate → 5-adenylyl sulfate(2-) + Diphosphate | cytosol | 2.7.7.4 | 910417.3.2427_9.peg or 910417.3.2428_10.peg | -
Adenylyl-Sulfate Kinase | 5-adenylyl sulfate(2-) + ATP → ADP + H+ + Phosphoadenosine phosphosulfate | cytosol | 2.7.1.25 | 910417.3.2426.peg | -
Thymidine Kinase (ATP:Thymidine) | ATP + Thymidine → ADP + dTMP + H+ | cytosol | 2.7.1.145, 2.7.1.21 | SEEE6437_RS40445 | -
uridylate kinase (UMP) | ATP + UMP → ADP + UDP | cytosol | 2.7.4.22 | - | -
Adenylosuccinate Synthase | L-aspartate + GTP + IMP → N6-(1,2-Dicarboxyethyl)-AMP + GDP + 2 H+ + phosphate | cytosol | 6.3.4.4 | 910417.3.3055.peg | -
ITPcytidine 5-phosphotransferase | Cytidine + ITP(3-) → CMP + H+ + IDP(3-) | cytosol | 2.7.4.14 | SEEE6437_RS45855 | -
Nucleoside-Diphosphate Kinase (ATP:IDP) | ATP + IDP(3-) ⇌ ADP + ITP(3-) | cytosol | 2.7.4.6 | SEEE6437_RS46040 | -
Guanylate Kinase (GMP:ATP) | ATP + GMP ⇌ ADP + GDP | cytosol | 2.7.4.8 | SEEE6437_RS42245 | -
GMP Reductase | GMP + 2 H+ + NADPH → IMP + NADP+ + Ammonium | cytosol | 1.7.1.7 | 910417.3.2196.peg | -
IMP Dehydrogenase | H2O + IMP + NAD+ → H+ + NADH + Xanthosine 5-phosphate | cytosol | 1.1.1.205 | 910417.3.115_19.peg | -
GMP Synthase | ATP + L-glutamine + H2O + Xanthosine 5-phosphate → AMP + L-glutamate + GMP + 2 H+ + Diphosphate | cytosol | 6.3.5.2 | 910417.3.114_17.peg | -
5-Nucleotidase (GMP) | GMP + H2O → Guanosine + phosphate | cytosol | 3.1.3.5 | SEEE6437_RS40260 or SEEE6437_RS37695 | -
Guanosine ribohydrolase | Guanosine + H2O → Guanine + D-ribose | cytosol | 3.2.2.1 | SEEE6437_RS37790 | -
guanosine kinase | ATP + Guanosine → ADP + GMP + H+ | cytosol | 2.7.1.73 | SEEE6437_RS32070 | -
5-Nucleotidase (XMP) | H2O + Xanthosine 5-phosphate → phosphate + xanthosine | cytosol | 3.1.3.5 | SEEE6437_RS37695 or SEEE6437_RS40260 | -
Xanthosine hydrolase | H2O + xanthosine → D-ribose + Xanthine | cytosol | 3.2.2.8 | SEEE6437_RS37790 | -

Subsystem: Nucleotide interconversion